One subsystem of ecoli_k12_genome (kshitijtandon/fisabio-gapseq-workshop), a genome-scale metabolic model of an organism or community that the file does not name: 35 reactions and 26 genes.

1. ATP phosphohydrolase (protein-secreting), EC 7.1.2.2, 3.6.3.14
   H2O + ATP → Phosphate + H+ + ADP  (cytosol)
   Genes: (NP_414796.2 or NP_415376.4 or NP_415644.1 or NP_416917.1) and (NP_414982.1 or NP_414983.1 or NP_415434.1 or NP_418190.1 or NP_418194.1) and NP_415284.1 and (NP_415286.1 or NP_418181.1) and NP_415406.1 and NP_415407.1 and NP_418187.1 and NP_418188.1 and NP_418189.1 and NP_418191.1

2. ATP:2'-deoxy-5-hydroxymethylcytidine-5'-diphosphate phosphotransferase, EC 2.7.4.6
   ATP + 2'-Deoxy-5-hydroxymethylcytidine-5'-diphosphate ⇌ ADP + 2'-Deoxy-5-hydroxymethylcytidine-5'-triphosphate  (cytosol)
   Genes: NP_417013.1

3. ATP:UDP phosphotransferase, EC 2.7.4.6
   ATP + UDP ⇌ ADP + UTP  (cytosol)
   Genes: NP_417013.1

4. UTP phosphohydrolase, EC 3.6.1.15
   H2O + UTP → Phosphate + H+ + UDP  (cytosol)

5. ATP:GDP phosphotransferase, EC 2.7.4.6
   ATP + GDP ⇌ ADP + GTP  (cytosol)
   Genes: NP_417013.1

6. GTP phosphohydrolase (vesicle-releasing), EC 3.6.1.15
   H2O + GTP → Phosphate + H+ + GDP  (cytosol)

7. Thiamin diphosphate phosphohydrolase, EC 3.6.1.15
   H2O + TPP → Phosphate + 2 H+ + Thiamine phosphate  (cytosol)

8. ATP:dUMP phosphotransferase, EC 2.7.4.12, 2.7.4.13, 2.7.4.9
   H+ + ATP + dUMP ⇌ ADP + dUDP  (cytosol)
   Genes: NP_415616.1

9. ATP:dUDP phosphotransferase, EC 2.7.4.6
   ATP + dUDP ⇌ ADP + dUTP  (cytosol)
   Genes: NP_417013.1

10. dUTP nucleotidohydrolase, EC 3.6.1.15
   H2O + dUTP → Phosphate + H+ + dUDP  (cytosol)

11. 5,10-Methylenetetrahydrofolate:dUMP C-methyltransferase, EC 2.1.1.45
   5-10-Methylenetetrahydrofolate + dUMP → Dihydrofolate + dTMP  (cytosol)
   Genes: NP_417304.1

12. ATP:dTMP phosphotransferase, EC 2.7.4.13, 2.7.4.12
   H+ + ATP + dTMP ⇌ ADP + dTDP  (cytosol)
   Genes: NP_415616.1 or NP_418105.1

13. ATP:dTDP phosphotransferase, EC 2.7.4.6
   ATP + dTDP ⇌ ADP + TTP  (cytosol)
   Genes: NP_417013.1

14. NUCLEOSIDE-TRIPHOSPHATASE-RXN, EC 3.6.1.15
   H2O + TTP → Phosphate + H+ + dTDP  (cytosol)

15. TMDSf, EC 2.1.1.45
   5-10-Methylenetetrahydrofolate + dUMP + FMNH2 ⇌ H+ + FMN + Tetrahydrofolate + dTMP  (cytosol)
   Genes: NP_417304.1

16. nucleoside-triphosphatase (XTP), EC 3.6.1.15
   H2O + XTP → Phosphate + H+ + XDP  (cytosol)

17. ATP:nucleoside-diphosphate phosphotransferase, EC 2.7.4.6
   ATP + NDP ⇌ ADP + NTP  (cytosol)
   Genes: NP_417013.1

18. NTP phosphohydrolase, EC 3.6.1.15
   H2O + NTP → Phosphate + H+ + NDP  (cytosol)

19. CTP phosphohydrolase, EC 3.6.1.15
   H2O + CTP → Phosphate + H+ + CDP  (cytosol)

20. ATP:CDP phosphotransferase, EC 2.7.4.6
   ATP + CDP ⇌ ADP + CTP  (cytosol)
   Genes: NP_417013.1

21. 2'-Deoxycytidine diphosphate:oxidized-thioredoxin 2'-oxidoreductase, EC 1.17.4.1
   CDP + trdrd → H2O + dCDP + trdox  (cytosol)
   Genes: (NP_416737.1 or NP_417161.1) and (NP_416738.1 or NP_417162.1)

22. ATP:dCDP phosphotransferase, EC 2.7.4.6
   ATP + dCDP ⇌ ADP + dCTP  (cytosol)
   Genes: NP_417013.1

23. nucleoside triphosphate phosphohydrolase, EC 3.6.1.15
   H2O + dCTP → Phosphate + H+ + dCDP  (cytosol)

24. 2'-Deoxyribonucleoside diphosphate:oxidized-thioredoxin 2'-oxidoreductase, EC 1.17.4.1
   H2O + trdox + 2'-Deoxyribonucleoside diphosphate ⇌ trdrd + Ribonucleoside diphosphate  (cytosol)
   Genes: (NP_416737.1 or NP_417161.1) and (NP_416738.1 or NP_417162.1)

25. 2'-Deoxyadenosine 5'-diphosphate:oxidized-thioredoxin 2'-oxidoreductase, EC 1.17.4.1
   ADP + trdrd → H2O + dADP + trdox  (cytosol)
   Genes: (NP_416737.1 or NP_417161.1) and (NP_416738.1 or NP_417162.1)

26. ATP:dADP phosphotransferase, EC 2.7.4.6
   ATP + dADP ⇌ ADP + dATP  (cytosol)
   Genes: NP_417013.1

27. nucleoside triphosphate phosphohydrolase, EC 3.6.1.15
   H2O + dATP → Phosphate + H+ + dADP  (cytosol)

28. 2'-Deoxyguanosine 5'-diphosphate:oxidized-thioredoxin 2'-oxidoreductase, EC 1.17.4.1
   GDP + trdrd → H2O + dGDP + trdox  (cytosol)
   Genes: (NP_416737.1 or NP_417161.1) and (NP_416738.1 or NP_417162.1)

29. ATP:dGDP phosphotransferase, EC 2.7.4.6
   ATP + dGDP ⇌ ADP + dGTP  (cytosol)
   Genes: NP_417013.1

30. nucleoside triphosphate phosphohydrolase, EC 3.6.1.15
   H2O + dGTP → Phosphate + H+ + dGDP  (cytosol)

31. 2'-Deoxyuridine 5'-diphosphate:oxidized-thioredoxin 2'-oxidoreductase, EC 1.17.4.1
   UDP + trdrd → H2O + dUDP + trdox  (cytosol)
   Genes: (NP_416737.1 or NP_417161.1) and (NP_416738.1 or NP_417162.1)

32. ITP phosphohydrolase, EC 3.6.1.15
   H2O + ITP → Phosphate + H+ + IDP  (cytosol)

33. ATP:IDP phosphotransferase, EC 2.7.4.6
   ATP + IDP ⇌ ADP + ITP  (cytosol)
   Genes: NP_417013.1

34. ATP:dIDP phosphotransferase, EC 2.7.4.6
   ATP + dIDP ⇌ ADP + dITP  (cytosol)
   Genes: NP_417013.1

35. nucleoside-triphosphatase (dITP), EC 3.6.1.15
   H2O + dITP → Phosphate + H+ + dIDP  (cytosol)

Subsystem: pyrimidine deoxyribonucleotides biosynthesis from CTP